# De Novo Triacylglycerol Biosynthesis TG(18:1(11Z)/18:3(9Z,12Z,15Z)/20:4(8Z,11Z,14Z,17Z)) (SMP0066191, PW067201)

Organism: Mus musculus
Category: Metabolic

## Summary
A triglyceride (TG, triacylglycerol, TAG, or triacylglyceride) is an ester derived from glycerol and three fatty acids. Triglycerides are the main constituents of body fat in humans and other animals, as well as vegetable fat. They are also present in the blood to enable the bidirectional transference of adipose fat and blood glucose from the liver, and are a major component of human skin oils (Wikipedia). De novo biosynthesis of triglycerides is also known as the phosphatidic acid pathway, and it is mainly associated with the liver and adipose tissue. All membrane-localized enzymes are coloured dark green in the image. First, dihydroxyacetone phosphate (or glycerone phosphate) from glycolysis is used by the cytosolic enzyme glycerol-3-phosphate dehydrogenase [NAD(+)] to synthesize sn-glycerol 3-phosphate. Second, the mitochondrial outer membrane enzyme glycerol-3-phosphate acyltransferase esterifies an acyl-group to the sn-1 position of sn-glycerol 3-phosphate to form 1-acyl-sn-glycerol 3-phosphate (lysophosphatidic acid or LPA). The next three steps are localized to the endoplasmic reticulum membrane. The enzyme 1-acyl-sn-glycerol-3-phosphate acyltransferase converts LPA into phosphatidic acid (1,2-diacyl-sn-glycerol 3-phosphate) by esterifying an acyl-group to the sn-2 position of the glycerol backbone. Next, magnesium-dependent phosphatidate phosphatase catalyzes the conversion of phosphatidic acid into diacylglycerol. Last, the enzyme diacylglycerol O-acyltransferase synthesizes triacylglycerol from diacylglycerol and a fatty acyl-CoA.

## Reactions
1. NADH + Dihydroxyacetone phosphate + Hydrogen Ion => NAD + Glycerol 3-phosphate; enzyme: Glycerol-3-phosphate dehydrogenase [NAD(+)], cytoplasmic (Gpd1)
2. Glycerol 3-phosphate + cis-Vaccenoyl-CoA => Coenzyme A + LPA(18:1(11Z)/0:0); enzyme: Glycerol-3-phosphate acyltransferase 1, mitochondrial (Gpam)
3. Transport: LPA(18:1(11Z)/0:0) [Mitochondrial Outer Membrane] => LPA(18:1(11Z)/0:0) [Endoplasmic Reticulum Membrane]
4. alpha-Linolenoyl-CoA + LPA(18:1(11Z)/0:0) => Coenzyme A + PA(18:1(11Z)/18:3(9Z,12Z,15Z)); enzyme: 1-acyl-sn-glycerol-3-phosphate acyltransferase beta (Agpat2)
5. Water + PA(18:1(11Z)/18:3(9Z,12Z,15Z)) => DG(18:1(11Z)/18:3(9Z,12Z,15Z)/0:0) + Phosphate; enzyme: Phosphatidate phosphatase LPIN1 (Lpin1)
6. DG(18:1(11Z)/18:3(9Z,12Z,15Z)/0:0) + Eicosatetraenoyl-CoA => Coenzyme A + TG(18:1(11Z)/18:3(9Z,12Z,15Z)/20:4(8Z,11Z,14Z,17Z)); enzyme: Diacylglycerol O-acyltransferase 1 (Dgat1)

## Linked pathways
Glycolysis via Dihydroxyacetone phosphate

## Proteins
Diacylglycerol O-acyltransferase 1 (Dgat1, Q9Z2A7); Glycerol-3-phosphate acyltransferase 1, mitochondrial (Gpam, Q61586); Phosphatidate phosphatase LPIN1 (Lpin1, Q91ZP3); 1-acyl-sn-glycerol-3-phosphate acyltransferase beta (Agpat2, Q8K3K7); Glycerol-3-phosphate dehydrogenase [NAD(+)], cytoplasmic (Gpd1, P13707)

## Metabolites
Coenzyme A; DG(18:1(11Z)/18:3(9Z,12Z,15Z)/0:0); Dihydroxyacetone phosphate; Eicosatetraenoyl-CoA; Glycerol 3-phosphate; Hydrogen Ion; LPA(18:1(11Z)/0:0); NAD; NADH; PA(18:1(11Z)/18:3(9Z,12Z,15Z)); Phosphate; TG(18:1(11Z)/18:3(9Z,12Z,15Z)/20:4(8Z,11Z,14Z,17Z)); Water; alpha-Linolenoyl-CoA; cis-Vaccenoyl-CoA